Path2Models BMID000000142591: Biosynthesis of siderophore group nonribosomal peptides
Organism: Thermotoga maritima (strain ATCC 43589 / MSB8 / DSM 3109 / JCM 10099)
3 reactions and 3 genes.
The model assigns no subsystems; reactions are grouped by the KEGG pathway of their KEGG reaction, so a group may be only a fragment of its pathway. Arrows are two-way because the pipeline did not curate directions.

1. 2,3-dihydro-2,3-dihydroxybenzoate:NAD+ oxidoreductase, EC 1.3.1.28
   H(+) + NADH(2-) + 2,3-dihydroxybenzoate <=> 2,3-dihydroxy-2,3-dihydrobenzoate + NAD(+)  (intracellular)
   Genes: MetaCyc_GC6P_1772_MONOMER

2. Isochorismate pyruvate-hydrolase, EC 3.3.2.1
   H2O + isochorismate(2-) <=> 2,3-dihydroxy-2,3-dihydrobenzoate + pyruvate  (intracellular)
   Genes: MetaCyc_GC6P_133_MONOMER

3. chorismate hydroxymutase, EC 5.4.4.2, 5.4.99.6
   chorismate(2-) <=> isochorismate(2-)  (intracellular)
   Genes: MetaCyc_GC6P_142_MONOMER

Genes: MetaCyc_GC6P_1772_MONOMER, MetaCyc_GC6P_142_MONOMER, MetaCyc_GC6P_133_MONOMER